results_no_weight_file (opencobra/cobratoolbox): Steroid hormone biosynthesis (part 2 of 3)
Organism: Escherichia coli str. K-12 substr. MG1655
411 reactions.
The model file names no subsystems; reactions are grouped by the subsystem or pathway that their identifiers have in BiGG, VMH, KEGG or MetaCyc, so a group may be only a fragment of its pathway.

144. Estradiol-17alpha:NADP+ 16-oxidoreductase
   Nicotinamide adenine dinucleotide phosphate + 17alpha-Estradiol ⇌ H+ + Nicotinamide adenine dinucleotide phosphate - reduced + Estrone cytosol  (extracellular space)

145. Aromatase
   for + H2O + Oxidized flavoprotein + Estrone cytosol ⇌ O2 + Reduced flavoprotein + 19-Oxoandrostendione  (extracellular space)

146. Aromatase
   O2 + Reduced flavoprotein + Androst-4-ene-3,17-dione ⇌ H2O + Oxidized flavoprotein + 19-Hydroxyandrostenedione  (extracellular space)

147. Androstenedione 7alpha-hydroxylase
   O2 + Reduced flavoprotein + Androst-4-ene-3,17-dione ⇌ H2O + Oxidized flavoprotein + 7alpha-Hydroxyandrostenedione  (extracellular space)

148. Aromatase
   O2 + Reduced flavoprotein + Tststerone c ⇌ H2O + Oxidized flavoprotein + 19-Hydroxytestosterone  (extracellular space)

149. testosterone 7alpha-hydroxylase
   O2 + Reduced flavoprotein + Tststerone c ⇌ H2O + Oxidized flavoprotein + 7alpha-Hydroxytestosterone  (extracellular space)

150. Aromatase
   for + H2O + Estradiol c + Oxidized flavoprotein ⇌ O2 + Reduced flavoprotein + 19-Oxotestosterone  (extracellular space)

151. Aromatase
   O2 + Reduced flavoprotein + 19-Hydroxyandrostenedione ⇌ 2 H2O + Oxidized flavoprotein + 19-Oxoandrostendione  (extracellular space)

152. Aromatase
   O2 + Reduced flavoprotein + 19-Hydroxytestosterone ⇌ 2 H2O + Oxidized flavoprotein + 19-Oxotestosterone  (extracellular space)

153. rxn06779
   A + 7alpha-Hydroxytestosterone ⇌ AH2 + 7alpha-Hydroxyandrostenedione  (extracellular space)

154. Androst-4-ene-3,17-dione,hydrogen-donor:oxygen oxidoreductase
   O2 + AH2 + Androst-4-ene-3,17-dione ⇌ H2O + A + Testololactone  (extracellular space)

155. Progesterone,hydrogen-donor:oxygen oxidoreductase
   O2 + AH2 + Prgstrn c ⇌ H2O + A + 17alpha-Hydroxyprogesterone  (extracellular space)

156. 17alpha-Hydroxyprogesterone acetaldehyde-lyase
   17alpha-Hydroxyprogesterone ⇌ Acetaldehyde + Androst-4-ene-3,17-dione  (extracellular space)

157. 17alpha-Hydroxypregnenolone acetaldehyde-lyase
   17alpha-Hydroxypregnenolone ⇌ Acetaldehyde + dhea  (extracellular space)

158. 3beta-Hydroxyandrost-5-en-17-one:NAD+ 3-oxidoreductase
   Nicotinamide adenine dinucleotide + dhea ⇌ H+ + Nicotinamide adenine dinucleotide - reduced + Androst-4-ene-3,17-dione  (extracellular space)

159. 5beta-androstane-3,17-dione:NADP+ 4,5-oxidoreductase
   Nicotinamide adenine dinucleotide phosphate + 5beta-Androstane-3,17-dione ⇌ H+ + Nicotinamide adenine dinucleotide phosphate - reduced + Androst-4-ene-3,17-dione  (extracellular space)

160. Testosterone:NAD+ oxidoreductase
   Nicotinamide adenine dinucleotide + Tststerone c ⇌ H+ + Nicotinamide adenine dinucleotide - reduced + Androst-4-ene-3,17-dione  (extracellular space)

161. Testosterone:NADP+ 17-oxidoreductase
   Nicotinamide adenine dinucleotide phosphate + Tststerone c ⇌ H+ + Nicotinamide adenine dinucleotide phosphate - reduced + Androst-4-ene-3,17-dione  (extracellular space)

162. Androstenedione,reduced-adrenal-ferredoxin:oxygen oxidoreductase
   O2 + Reduced adrenodoxin + Androst-4-ene-3,17-dione ⇌ H2O + Oxidized adrenodoxin + 11beta-Hydroxyandrost-4-ene-3,17-dione  (extracellular space)

163. Cholesterol:oxygen oxidoreductase (side-chain-cleaving)
   H+ + O2 + Chsterol c + 2 Reduced adrenodoxin ⇌ H2O + 7 alpha-Hydroxycholesterol + 2 Oxidized adrenodoxin  (extracellular space)

164. rxn11562
   H+ + O2 + Chsterol c + 2 Reduced adrenodoxin ⇌ H2O + 2 Oxidized adrenodoxin + 22beta-Hydroxycholesterol  (extracellular space)

165. Corticosterone,reduced-adrenal-ferredoxin:oxygen oxidoreductase
   O2 + Reduced adrenodoxin + Corticosterone ⇌ H2O + Oxidized adrenodoxin + 18-Hydroxycorticosterone  (extracellular space)

166. rxn11980
   O2 + Reduced adrenodoxin + 18-Hydroxycorticosterone ⇌ 2 H2O + Oxidized adrenodoxin + Aldstrn c  (extracellular space)

167. 20alpha,22beta-Dihydroxycholesterol,ferredoxin:oxygen oxidoreductase
   2 H+ + O2 + 2 Reduced adrenodoxin + 20alpha,22beta-Dihydroxycholesterol ⇌ 2 H2O + 2 Oxidized adrenodoxin + Prgnlone c + 4-Methylpentanal  (extracellular space)

168. 17alpha,20alpha-Dihydroxycholesterol:oxygen oxidoreductase
   4 H+ + 2 O2 + 4 Reduced adrenodoxin + 17alpha,20alpha-Dihydroxycholesterol ⇌ 3 H2O + 4 Oxidized adrenodoxin + 4-Methylpentanal + 17alpha-Hydroxypregnenolone  (extracellular space)

169. 17alpha-Hydroxypregnenolone:NAD+ 3-oxidoreductase
   Nicotinamide adenine dinucleotide + 17alpha-Hydroxypregnenolone ⇌ H+ + Nicotinamide adenine dinucleotide - reduced + 17alpha-Hydroxyprogesterone  (extracellular space)

170. 17alpha,20alpha-Dihydroxypregn-4-en-3-one:NADP+ 20-oxidoreductase
   Nicotinamide adenine dinucleotide phosphate + 17alpha,20alpha-Dihydroxypregn-4-en-3-one ⇌ H+ + Nicotinamide adenine dinucleotide phosphate - reduced + 17alpha-Hydroxyprogesterone  (extracellular space)

171. 17alpha-Hydroxyprogesterone,hydrogen-donor:oxygen oxidoreductase
   O2 + AH2 + 17alpha-Hydroxyprogesterone ⇌ H2O + A + 11docrtsl c  (extracellular space)

172. Steroid,reduced ferredoxin:oxygen oxidoreductase (11-hydroxylating)
   O2 + Reducedferredoxin + 11docrtsl c ⇌ H2O + Oxidizedferredoxin + Crtsl c  (extracellular space)

173. Progesterone,reduced ferredoxin:oxygen oxidoreductase
   O2 + Reducedferredoxin + Prgstrn c ⇌ H2O + Oxidizedferredoxin + 11beta-Hydroxyprogesterone  (extracellular space)

174. Steroid,reduced-adrenal-ferredoxin:oxygen oxidoreductase
   O2 + Reducedferredoxin + 17alpha-Hydroxyprogesterone ⇌ H2O + Oxidizedferredoxin + 21-Deoxycortisol  (extracellular space)

175. 11-Deoxycorticosterone,reduced ferredoxin:oxygen oxidoreductase
   O2 + Reducedferredoxin + 11-Deoxycorticosterone ⇌ H2O + Oxidizedferredoxin + Corticosterone  (extracellular space)

176. 17alpha,21-Dihydroxypregnenolone:oxygen oxidoreductase
   O2 + Reducedferredoxin + 17alpha,21-Dihydroxypregnenolone ⇌ H2O + Oxidizedferredoxin + 11beta,17alpha,21-Trihydroxypregnenolone  (extracellular space)

177. Cortisol delta5-delat4-isomerase
   H+ + Nicotinamide adenine dinucleotide - reduced + Crtsl c ⇌ Nicotinamide adenine dinucleotide + 11beta,17alpha,21-Trihydroxypregnenolone  (extracellular space)

178. Corticosterone:NADP+ 11-oxidoreductase
   Nicotinamide adenine dinucleotide phosphate + Corticosterone ⇌ H+ + Nicotinamide adenine dinucleotide phosphate - reduced + 11-Dehydrocorticosterone  (extracellular space)

179. R08994
   11-Dehydrocorticosterone ⇌ 21-Hydroxy-5beta-pregnane-3,11,20-trione  (extracellular space)

180. 3alpha,21-Dihydroxy-5beta-pregnane-11,20-dione:NAD+ oxidoreductase
   Nicotinamide adenine dinucleotide + 5beta-Pregnane-3alpha,21-diol-11,20-dione ⇌ H+ + Nicotinamide adenine dinucleotide - reduced + 21-Hydroxy-5beta-pregnane-3,11,20-trione  (extracellular space)

181. 3alpha,21-Dihydroxy-5beta-pregnane-11,20-dione:NADP+ oxidoreductase
   Nicotinamide adenine dinucleotide phosphate + 5beta-Pregnane-3alpha,21-diol-11,20-dione ⇌ H+ + Nicotinamide adenine dinucleotide phosphate - reduced + 21-Hydroxy-5beta-pregnane-3,11,20-trione  (extracellular space)

182. 11beta-Hydroxyprogesterone,hydrogen-donor:oxygen oxidoreductase
   O2 + AH2 + 11beta-Hydroxyprogesterone ⇌ H2O + A + Corticosterone  (extracellular space)

183. Progesterone,hydrogen-donor:oxygen oxidoreductase (21-hydroxylating)
   O2 + AH2 + Prgstrn c ⇌ H2O + A + 11-Deoxycorticosterone  (extracellular space)

184. 21-Hydroxypregnenolone:NAD+ 3-oxidoreductase
   Nicotinamide adenine dinucleotide + 21-Hydroxypregnenolone ⇌ H+ + Nicotinamide adenine dinucleotide - reduced + 11-Deoxycorticosterone  (extracellular space)

185. 5alpha-Dihydrodeoxycorticosterone:NADP+ 5-oxidoreductase
   H+ + Nicotinamide adenine dinucleotide phosphate - reduced + 11-Deoxycorticosterone ⇌ Nicotinamide adenine dinucleotide phosphate + Allopregnane-21-ol-3,20-dione  (extracellular space)

186. 3alpha,21-dihydroxy-5alpha-pregnan-20-one:NADP+ 3-oxidoreductase(A-specific)
   H+ + Nicotinamide adenine dinucleotide phosphate - reduced + Allopregnane-21-ol-3,20-dione ⇌ Nicotinamide adenine dinucleotide phosphate + 5-alpha-THDOC  (extracellular space)

187. Progesterone,hydrogen-donor:oxygen oxidoreductase
   O2 + AH2 + Prgstrn c ⇌ H2O + A + 11alpha-Hydroxyprogesterone  (extracellular space)

188. 5beta-Pregnane-3,20-dione:(acceptor) delta4-oxidoreductase
   A + 5beta-Pregnane-3,20-dione ⇌ AH2 + Prgstrn c  (extracellular space)

189. 17beta-Hydroxyandrostan-3-one:(acceptor) delta4-oxidoreductase
   A + 5alpha-Dihydrotestosterone ⇌ AH2 + Tststerone c  (extracellular space)

190. 21-Deoxycortisol,hydrogen-donor:oxygen oxidoreductase
   O2 + AH2 + 21-Deoxycortisol ⇌ H2O + A + Crtsl c  (extracellular space)

191. Estradiol-17beta,hydrogen-donor:oxygen oxidoreductase
   O2 + AH2 + Estradiol c ⇌ H2O + A + 6beta-Hydroxyestradiol-17beta  (extracellular space)

192. Pregnenolone,hydrogen-donor:oxygen oxidoreductase
   O2 + AH2 + Prgnlone c ⇌ H2O + A + 17alpha-Hydroxypregnenolone  (extracellular space)

193. 17alpha-Hydroxypregnenolone,hydrogen-donor:oxygen oxidoreductase
   H+ + O2 + Nicotinamide adenine dinucleotide phosphate - reduced + 17alpha-Hydroxypregnenolone ⇌ H2O + Nicotinamide adenine dinucleotide phosphate + 17alpha,21-Dihydroxypregnenolone  (extracellular space)

194. 11-Deoxycortisol delta5-delat4-isomerase
   H+ + Nicotinamide adenine dinucleotide - reduced + 11docrtsl c ⇌ Nicotinamide adenine dinucleotide + 17alpha,21-Dihydroxypregnenolone  (extracellular space)

195. 17alpha-hydroxylase/17,20-lyase
   O2 + AH2 + 17alpha-Hydroxypregnenolone ⇌ ac + H2O + A + dhea  (extracellular space)

196. Pregnenolone,hydrogen-donor:oxygen oxidoreductase (21-hydroxylating)
   O2 + AH2 + Prgnlone c ⇌ H2O + A + 21-Hydroxypregnenolone  (extracellular space)

197. Steroid,hydrogen-donor:oxygen oxidoreductase
   H2O + A + 21-Deoxycortisol ⇌ O2 + AH2 + 11beta-Hydroxyprogesterone  (extracellular space)

198. 17alpha-hydroxylase/17,20-lyase
   O2 + AH2 + 17alpha-Hydroxyprogesterone ⇌ ac + H2O + A + Androst-4-ene-3,17-dione  (extracellular space)

199. 3beta-Hydroxyandrost-5-en-17-one 3-sulfate sulfohydrolase
   H2O + Dehydroepiandrosterone sulfate ⇌ so4 + dhea  (extracellular space)

200. 3'-phosphoadenylylsulfate:alcohol sulfotransferase
   paps + dhea ⇌ pap + Dehydroepiandrosterone sulfate  (extracellular space)

201. 3'-phosphoadenylyl-sulfate:cholesterol sulfotransferase
   paps + Chsterol c ⇌ pap + Cholesterol sulfate  (extracellular space)

202. Cholesterol-sulfate sulfohydrolase
   so4 + Chsterol c ⇌ H2O + Cholesterol sulfate  (extracellular space)

203. 3'-phosphoadenylyl-sulfate:pregnenolone sulfotransferase
   paps + Prgnlone c ⇌ pap + Pregnenolone sulfate  (extracellular space)

204. Pregnenolone-sulfate sulfohydrolase
   so4 + Prgnlone c ⇌ H2O + Pregnenolone sulfate  (extracellular space)

205. Androst-5-ene-3beta,17beta-diol:NAD+ oxidoreductase
   Nicotinamide adenine dinucleotide + Androst-5-ene-3beta,17beta-diol ⇌ H+ + Nicotinamide adenine dinucleotide - reduced + dhea  (extracellular space)

206. Androst-5-ene-3beta,17beta-diol:NADP+ oxidoreductase
   Nicotinamide adenine dinucleotide phosphate + Androst-5-ene-3beta,17beta-diol ⇌ H+ + Nicotinamide adenine dinucleotide phosphate - reduced + dhea  (extracellular space)

207. rxn02448
   H+ + O2 + Nicotinamide adenine dinucleotide phosphate - reduced + dhea ⇌ H2O + Nicotinamide adenine dinucleotide phosphate + eandrstrn  (extracellular space)

208. 16alpha-Hydroxyandrost-4-ene-3,17-dione delta5-delat4-isomerase
   H+ + Nicotinamide adenine dinucleotide - reduced + 4-Androsten-16alpha-ol-3,17-dione ⇌ Nicotinamide adenine dinucleotide + eandrstrn  (extracellular space)

209. 3beta-hydroxyandrost-5-en-17-one,NADPH:oxygen oxidoreductase(7alpha-hydroxylating)
   H+ + O2 + Nicotinamide adenine dinucleotide phosphate - reduced + dhea ⇌ H2O + Nicotinamide adenine dinucleotide phosphate + 7alpha-OH-DHEA  (extracellular space)

210. Cortisol:NAD+ 11-oxidoreductase
   Nicotinamide adenine dinucleotide + Crtsl c ⇌ H+ + Nicotinamide adenine dinucleotide - reduced + Cortsn r  (extracellular space)

211. Cortisol:NADP+ 11-oxidoreductase
   Nicotinamide adenine dinucleotide phosphate + Crtsl c ⇌ H+ + Nicotinamide adenine dinucleotide phosphate - reduced + Cortsn r  (extracellular space)

212. 17alpha,21-dihydroxy-5beta-pregnane-3,11,20-trione:NADP+
   Nicotinamide adenine dinucleotide phosphate + 4,5beta-Dihydrocortisone ⇌ H+ + Nicotinamide adenine dinucleotide phosphate - reduced + Cortsn r  (extracellular space)

213. 11beta,17alpha,21-Trihydroxy-5beta-pregnane-3,20-dione:NADP+
   Nicotinamide adenine dinucleotide phosphate + 5beta-Pregnane-11beta,17alpha,21-triol-3,20-dione ⇌ H+ + Nicotinamide adenine dinucleotide phosphate - reduced + Crtsl c  (extracellular space)

214. R08995
   Crtsl c ⇌ 11beta-Hydroxyandrost-4-ene-3,17-dione  (extracellular space)

215. 11beta-Hydroxyandrost-4-ene-3,17-dione:NADP+ 11-oxidoreductase
   Nicotinamide adenine dinucleotide phosphate + 11beta-Hydroxyandrost-4-ene-3,17-dione ⇌ H+ + Nicotinamide adenine dinucleotide phosphate - reduced + Adrenosterone  (extracellular space)

216. 11beta,17beta-dihydroxy-4-androsten-3-one:NAD+ 17-oxidoreductase
   Nicotinamide adenine dinucleotide + 11beta-Hydroxytestosterone ⇌ H+ + Nicotinamide adenine dinucleotide - reduced + 11beta-Hydroxyandrost-4-ene-3,17-dione  (extracellular space)

217. 11beta,17beta-dihydroxy-4-androsten-3-one:NADP+ 17-oxidoreductase
   Nicotinamide adenine dinucleotide phosphate + 11beta-Hydroxytestosterone ⇌ H+ + Nicotinamide adenine dinucleotide phosphate - reduced + 11beta-Hydroxyandrost-4-ene-3,17-dione  (extracellular space)

218. 5beta-dihydrotestosterone:NADP+ 4,5-oxidoreductase
   Nicotinamide adenine dinucleotide phosphate + 5beta-Dihydrotestosterone ⇌ H+ + Nicotinamide adenine dinucleotide phosphate - reduced + Tststerone c  (extracellular space)

219. Testosterone delta5-delat4-isomerase
   H+ + Nicotinamide adenine dinucleotide - reduced + Tststerone c ⇌ Nicotinamide adenine dinucleotide + Androst-5-ene-3beta,17beta-diol  (extracellular space)

220. UDPglucuronate beta-D-glucuronosyltransferase(acceptor-unspecific)
   UDP-D-glucuronate + Tststerone c ⇌ UDP C9H11N2O12P2 + Testosterone 3-glucosiduronic acid  (extracellular space)

221. UDPglucuronate beta-D-glucuronosyltransferase(acceptor-unspecific)
   UDP-D-glucuronate + Estrone cytosol ⇌ UDP C9H11N2O12P2 + Estrone 3-glucosiduronic acid  (extracellular space)

222. UDPglucuronate beta-D-glucuronosyltransferase(acceptor-unspecific)
   UDP-D-glucuronate + Andrstrn c ⇌ UDP C9H11N2O12P2 + Androsterone glucuronide  (extracellular space)

223. UDPglucuronate beta-D-glucuronosyltransferase(acceptor-unspecific)
   UDP-D-glucuronate + Estradiol c ⇌ UDP C9H11N2O12P2 + 17beta-estradiol 3-glucosiduronic acid  (extracellular space)

224. UDPglucuronate beta-D-glucuronosyltransferase(acceptor-unspecific)
   UDP-D-glucuronate + 3alpha-Hydroxy-5beta-androstan-17-one ⇌ UDP C9H11N2O12P2 + Etiocholan-3alpha-ol-17-one 3-glucuronide  (extracellular space)

225. UDPglucuronate beta-D-glucuronosyltransferase(acceptor-unspecific)
   UDP-D-glucuronate + 2-Methoxyestrone ⇌ UDP C9H11N2O12P2 + 2-Methoxyestrone 3-glucuronide  (extracellular space)

226. UDPglucuronate beta-D-glucuronosyltransferase(acceptor-unspecific)
   UDP-D-glucuronate + 2-Methoxyestradiol-17beta ⇌ UDP C9H11N2O12P2 + 2-Methoxy-estradiol-17beta 3-glucuronide  (extracellular space)

227. UDPglucuronate beta-D-glucuronosyltransferase(acceptor-unspecific)
   UDP-D-glucuronate + Estriol c ⇌ UDP C9H11N2O12P2 + 16-Glucuronide-estriol  (extracellular space)

228. 20alpha-Hydroxy-4-pregnen-3-one:NAD+ 20-oxidoreductase
   Nicotinamide adenine dinucleotide + (S)-20-Hydroxypregn-4-en-3-one ⇌ H+ + Nicotinamide adenine dinucleotide - reduced + Prgstrn c  (extracellular space)

229. 5alpha-pregnane-3,20-dione:NADP+ 5-oxidoreductase
   Nicotinamide adenine dinucleotide phosphate + 5alpha-Pregnane-3,20-dione ⇌ H+ + Nicotinamide adenine dinucleotide phosphate - reduced + Prgstrn c  (extracellular space)

230. 20alpha-Hydroxy-4-pregnen-3-one:NADP+ 20-oxidoreductase
   Nicotinamide adenine dinucleotide phosphate + (S)-20-Hydroxypregn-4-en-3-one ⇌ H+ + Nicotinamide adenine dinucleotide phosphate - reduced + Prgstrn c  (extracellular space)

231. Pregnenolone:NAD+ 3-oxidoreductase
   Nicotinamide adenine dinucleotide + Prgnlone c ⇌ H+ + Nicotinamide adenine dinucleotide - reduced + Prgstrn c  (extracellular space)

232. 3-Oxo-5beta-steroid:NADP+ delta4-oxidoreductase
   H+ + Nicotinamide adenine dinucleotide phosphate - reduced + Prgstrn c ⇌ Nicotinamide adenine dinucleotide phosphate + 5beta-Pregnane-3,20-dione  (extracellular space)

233. 3alpha-Hydroxy-5beta-pregnane-20-one:NAD+ oxidoreductase
   Nicotinamide adenine dinucleotide + 3alpha-Hydroxy-5beta-pregnane-20-one ⇌ H+ + Nicotinamide adenine dinucleotide - reduced + 5beta-Pregnane-3,20-dione  (extracellular space)

234. 3alpha-Hydroxy-5beta-pregnane-20-one:NADP+ oxidoreductase
   Nicotinamide adenine dinucleotide phosphate + 3alpha-Hydroxy-5beta-pregnane-20-one ⇌ H+ + Nicotinamide adenine dinucleotide phosphate - reduced + 5beta-Pregnane-3,20-dione  (extracellular space)

235. 20alpha-Hydroxycholesterol:oxygen oxidoreductase
   2 H+ + O2 + 2 Reduced adrenodoxin + 7 alpha-Hydroxycholesterol ⇌ H2O + 2 Oxidized adrenodoxin + 20alpha,22beta-Dihydroxycholesterol  (extracellular space)

236. 22beta-Hydroxycholesterol:oxygen oxidoreductase
   2 H+ + O2 + 2 Reduced adrenodoxin + 22beta-Hydroxycholesterol ⇌ H2O + 2 Oxidized adrenodoxin + 20alpha,22beta-Dihydroxycholesterol  (extracellular space)

237. pregnenolone,NADPH:oxygen oxidoreductase (7alpha-hydroxylating)
   H+ + O2 + Nicotinamide adenine dinucleotide phosphate - reduced + Prgnlone c ⇌ H2O + Nicotinamide adenine dinucleotide phosphate + 7alpha-Hydroxypregnenolone  (extracellular space)

238. 11beta,21-Dihydroxy-3,20-oxo-5beta-pregnan-18-al:NADP+
   Nicotinamide adenine dinucleotide phosphate + 11beta,21-Dihydroxy-3,20-oxo-5beta-pregnan-18-al ⇌ H+ + Nicotinamide adenine dinucleotide phosphate - reduced + Aldstrn c  (extracellular space)

239. R08953
   Aldstrn c ⇌ Aldosterone hemiacetal  (extracellular space)

240. 20alpha-Hydroxycholesterol,hydrogen-donor:oxygen oxidoreductase
   H+ + O2 + Nicotinamide adenine dinucleotide phosphate - reduced + 7 alpha-Hydroxycholesterol ⇌ H2O + Nicotinamide adenine dinucleotide phosphate + 17alpha,20alpha-Dihydroxycholesterol  (extracellular space)

241. Estradiol-17beta:NAD+ 17-oxidoreductase
   Nicotinamide adenine dinucleotide + Estradiol c ⇌ H+ + Nicotinamide adenine dinucleotide - reduced + Estrone cytosol  (extracellular space)

242. Estradiol-17beta:NADP+ 17-oxidoreductase
   Nicotinamide adenine dinucleotide phosphate + Estradiol c ⇌ H+ + Nicotinamide adenine dinucleotide phosphate - reduced + Estrone cytosol  (extracellular space)

243. rxn01694
   H+ + O2 + Nicotinamide adenine dinucleotide - reduced + Estrone cytosol ⇌ H2O + Nicotinamide adenine dinucleotide + 2-Hydroxyestrone  (extracellular space)

244. rxn01695
   H+ + O2 + Nicotinamide adenine dinucleotide phosphate - reduced + Estrone cytosol ⇌ H2O + Nicotinamide adenine dinucleotide phosphate + 2-Hydroxyestrone  (extracellular space)

245. rxn03258
   amet + 2-Hydroxyestrone ⇌ S-Adenosyl-L-homocysteine + 2-Methoxyestrone  (extracellular space)

246. rxn03260
   amet + 2-Hydroxyestradiol-17beta ⇌ S-Adenosyl-L-homocysteine + 2-Methoxyestradiol-17beta  (extracellular space)

247. rxn01696
   H+ + O2 + Nicotinamide adenine dinucleotide phosphate - reduced + Estrone cytosol ⇌ H2O + Nicotinamide adenine dinucleotide phosphate + 16alpha-Hydroxyestrone  (extracellular space)

248. Estriol:NAD+ 17-oxidoreductase
   Nicotinamide adenine dinucleotide + Estriol c ⇌ H+ + Nicotinamide adenine dinucleotide - reduced + 16alpha-Hydroxyestrone  (extracellular space)

249. Estriol:NADP+ 17-oxidoreductase
   Nicotinamide adenine dinucleotide phosphate + Estriol c ⇌ H+ + Nicotinamide adenine dinucleotide phosphate - reduced + 16alpha-Hydroxyestrone  (extracellular space)

250. 3alpha-Hydroxysteroid:NAD+ oxidoreductase (A-specific)
   Nicotinamide adenine dinucleotide + Andrstrn c ⇌ H+ + Nicotinamide adenine dinucleotide - reduced + 5alpha-androstane-3,17-dione  (extracellular space)

251. 3alpha-Hydroxysteroid:NADP+ oxidoreductase (A-specific)
   Nicotinamide adenine dinucleotide phosphate + Andrstrn c ⇌ H+ + Nicotinamide adenine dinucleotide phosphate - reduced + 5alpha-androstane-3,17-dione  (extracellular space)

252. rxn02214
   H+ + O2 + Nicotinamide adenine dinucleotide - reduced + Estradiol c ⇌ H2O + Nicotinamide adenine dinucleotide + 2-Hydroxyestradiol-17beta  (extracellular space)

253. rxn02216
   H+ + O2 + Nicotinamide adenine dinucleotide phosphate - reduced + Estradiol c ⇌ H2O + Nicotinamide adenine dinucleotide phosphate + 2-Hydroxyestradiol-17beta  (extracellular space)

254. rxn02215
   H+ + O2 + Nicotinamide adenine dinucleotide phosphate - reduced + Estradiol c ⇌ H2O + Nicotinamide adenine dinucleotide phosphate + Estriol c  (extracellular space)

255. 3alpha-Hydroxy-5beta-androstan-17-one:NAD+ oxidoreductase
   Nicotinamide adenine dinucleotide + 3alpha-Hydroxy-5beta-androstan-17-one ⇌ H+ + Nicotinamide adenine dinucleotide - reduced + 5beta-Androstane-3,17-dione  (extracellular space)

256. 3alpha-Hydroxy-5beta-androstan-17-one:NADP+ oxidoreductase
   Nicotinamide adenine dinucleotide phosphate + 3alpha-Hydroxy-5beta-androstan-17-one ⇌ H+ + Nicotinamide adenine dinucleotide phosphate - reduced + 5beta-Androstane-3,17-dione  (extracellular space)

257. Cortolone:NAD+ oxidoreductase
   Nicotinamide adenine dinucleotide + Cortolone ⇌ H+ + Nicotinamide adenine dinucleotide - reduced + Urocortisone  (extracellular space)

258. Urocortisone:NAD+ oxidoreductase (B-specific)
   Nicotinamide adenine dinucleotide + Urocortisone ⇌ H+ + Nicotinamide adenine dinucleotide - reduced + 4,5beta-Dihydrocortisone  (extracellular space)

259. Urocortisone:NADP+ oxidoreductase (B-specific)
   H+ + Nicotinamide adenine dinucleotide phosphate - reduced + 4,5beta-Dihydrocortisone ⇌ Nicotinamide adenine dinucleotide phosphate + Urocortisone  (extracellular space)

260. Cortol:NAD+ oxidoreductase
   Nicotinamide adenine dinucleotide + Cortol ⇌ H+ + Nicotinamide adenine dinucleotide - reduced + Urocortisol  (extracellular space)

261. Urocortisol:NAD+ oxidoreductase (B-specific)
   Nicotinamide adenine dinucleotide + Urocortisol ⇌ H+ + Nicotinamide adenine dinucleotide - reduced + 5beta-Pregnane-11beta,17alpha,21-triol-3,20-dione  (extracellular space)

262. Urocortisol:NADP+ oxidoreductase (B-specific)
   Nicotinamide adenine dinucleotide phosphate + Urocortisol ⇌ H+ + Nicotinamide adenine dinucleotide phosphate - reduced + 5beta-Pregnane-11beta,17alpha,21-triol-3,20-dione  (extracellular space)

263. 3alpha,11beta,21-Trihydroxy-20-oxo-5beta-pregnan-18-al:NAD+
   Nicotinamide adenine dinucleotide + 3alpha,11beta,21-Trihydroxy-20-oxo-5beta-pregnan-18-al ⇌ H+ + Nicotinamide adenine dinucleotide - reduced + 11beta,21-Dihydroxy-3,20-oxo-5beta-pregnan-18-al  (extracellular space)

264. 3alpha,11beta,21-Trihydroxy-20-oxo-5beta-pregnan-18-al:NADP+
   Nicotinamide adenine dinucleotide phosphate + 3alpha,11beta,21-Trihydroxy-20-oxo-5beta-pregnan-18-al ⇌ H+ + Nicotinamide adenine dinucleotide phosphate - reduced + 11beta,21-Dihydroxy-3,20-oxo-5beta-pregnan-18-al  (extracellular space)

265. Tetrahydrocorticosterone:NAD+ oxidoreductase (B-specific)
   Nicotinamide adenine dinucleotide + Tetrahydrocorticosterone ⇌ H+ + Nicotinamide adenine dinucleotide - reduced + 5beta-Pregnane-11beta,21-diol-3,20-dione  (extracellular space)

266. Tetrahydrocorticosterone:NADP+ oxidoreductase (B-specific)
   Nicotinamide adenine dinucleotide phosphate + Tetrahydrocorticosterone ⇌ H+ + Nicotinamide adenine dinucleotide phosphate - reduced + 5beta-Pregnane-11beta,21-diol-3,20-dione  (extracellular space)

267. Tetrahydrocorticosterone:NADP+ 11-oxidoreductase
   Nicotinamide adenine dinucleotide phosphate + Tetrahydrocorticosterone ⇌ H+ + Nicotinamide adenine dinucleotide phosphate - reduced + 5beta-Pregnane-3alpha,21-diol-11,20-dione  (extracellular space)

268. 3alpha,20alpha,21-Trihydroxy-5beta-pregnane-11-one:NAD+
   Nicotinamide adenine dinucleotide + 3alpha,20alpha,21-Trihydroxy-5beta-pregnane-11-one ⇌ H+ + Nicotinamide adenine dinucleotide - reduced + 5beta-Pregnane-3alpha,21-diol-11,20-dione  (extracellular space)

269. Pregnanediol:NAD+ oxidoreductase
   Nicotinamide adenine dinucleotide + Diol ⇌ H+ + Nicotinamide adenine dinucleotide - reduced + 3alpha-Hydroxy-5beta-pregnane-20-one  (extracellular space)

270. 5alpha-pregnan-20alpha-ol-3-one:NADP+ 20-oxidoreductase
   Nicotinamide adenine dinucleotide phosphate + Allopregnan-20alpha-ol-3-one ⇌ H+ + Nicotinamide adenine dinucleotide phosphate - reduced + 5alpha-Pregnane-3,20-dione  (extracellular space)

271. 3alpha-hydroxy-5alpha-pregnan-20-one:NADP+ 3-oxidoreductase(A-specific)
   H+ + Nicotinamide adenine dinucleotide phosphate - reduced + 5alpha-Pregnane-3,20-dione ⇌ Nicotinamide adenine dinucleotide phosphate + 3-alpha-OH DHP  (extracellular space)

272. 5alpha-pregnane-3alpha,20alpha-diol:NADP+ 20-oxidoreductase
   Nicotinamide adenine dinucleotide phosphate + Allopregnane-3alpha,20alpha-diol ⇌ H+ + Nicotinamide adenine dinucleotide phosphate - reduced + 3-alpha-OH DHP  (extracellular space)

273. 5alpha-pregnane-3alpha,20alpha-diol:NADP+ oxidoreductase(A-specific)
   H+ + Nicotinamide adenine dinucleotide phosphate - reduced + Allopregnan-20alpha-ol-3-one ⇌ Nicotinamide adenine dinucleotide phosphate + Allopregnane-3alpha,20alpha-diol  (extracellular space)

274. Androstan-3alpha,17beta-diol:NADP+ oxidoreductase
   H+ + Nicotinamide adenine dinucleotide phosphate - reduced + 5alpha-Dihydrotestosterone ⇌ Nicotinamide adenine dinucleotide phosphate + Androstan-3alpha,17beta-diol  (extracellular space)